Methane metabolism in an organism or community that the file does not name
Subsystem of N2E2_metabolic_model_Dmed_v2_KBase_model (oerbilgin/sandbox), a genome-scale metabolic model of an organism or community that the file does not name. It holds 4 reactions and 5 genes.
The model file names no subsystems; reactions are grouped by the subsystem or pathway that their identifiers have in BiGG, VMH, KEGG or MetaCyc, so a group may be only a fragment of its pathway.

1. S-(hydroxymethyl)glutathione dehydrogenase, EC 1.-.-.-, 1.1.1.284
   NAD + S-(Hydroxymethyl)glutathione ⇌ NADH + H+ + S-Formylglutathione  (cytosol_0)
   Genes: N2E2_annotated_genome.CDS.6260

2. D-Fructose-1,6-bisphosphate 1-phosphohydrolase, EC 3.1.3.11
   H2O + D-fructose-1,6-bisphosphate → Phosphate + D-fructose-6-phosphate  (cytosol_0)
   Genes: ((N2E2_annotated_genome.CDS.9876)) or ((N2E2_annotated_genome.CDS.10285))

3. D arabino hex 3 ulose 6 phosphate isomerase, EC 5.3.1.27
   D-arabino-6-Phospho-hex-3-ulose ⇌ D-fructose-6-phosphate  (cytosol_0)
   Genes: N2E2_annotated_genome.CDS.8792

4. D fructose 1 6 bisphosphate D glyceraldehyde 3 phosphate lyase glycerone phosphate forming, EC 4.1.2.13
   D-fructose-1,6-bisphosphate ⇌ Glycerone-phosphate + Glyceraldehyde3-phosphate  (cytosol_0)
   Genes: N2E2_annotated_genome.CDS.10800